Organism: Saccharomyces cerevisiae
Category: Metabolite Pathway / Metabolic

Description
The biosynthesis of cardiolipin (CL) begins in the endoplasmic reticulum. Glycerone phosphate interacts with an NADPH resulting in the release of NADP and glycerol 3-phosphate. Glycerol 3-phosphate reacts with glycerol-3-phosphate O-acyltransferase resulting in the release of 1-acyl-sn-glycerol 3-phosphate (lysophosphatidic acid or LysoPA). The resulting compound reacts with an acyl-CoA via lysophosphatidate acyltransferase, resulting in the release of a phosphatidic acid (PA or 1,2-diacyl-sn-glycerol 3-phosphate). Phosphatidic acid is transported to the mitochondrial outer membrane. Once in, it gets transported into the mitochondrial inner membrane. The phosphatidic acid reacts with cytidine triphosphate through a phosphatidate cytidyltransferase resulting in the release of a CDP-diacylglycerol (CDP-DG). The resulting compound reacts with a glycerol 3-phosphate through a CDP-diacylglycerol-glycerol-3-phosphate 3-phosphatidyltransferase resulting in the release of cytidine monophosphate and phosphatidylglycerophosphate (PGP). PGP reacts with phosphatidylglycerophosphatase GEP4 resulting in the release of phosphatidylglycerol (PG). PG reacts with a CDP-DG through a cardiolipin synthase resulting in the release of CL and cytidine monophosphate. Cardiolipin remodelling begins with the removal of an acyl chain to form 1-monolysocardiolipin (1-MLCL) via the lipase Cld1p. This is followed by the enzyme Taz1p transferring an acyl chain from a phospholipid (e.g. phosphatidylcholine) to reform cardiolipin.

Reactions
1. Hydrogen Ion + Glycerone phosphate + NADPH => NADP + Glycerol 3-phosphate
2. (2E)-Hexadecenoyl-CoA + Glycerol 3-phosphate => Coenzyme A + 1-palmitoylglycerol 3-phosphate; catalyst: Glycerol-3-phosphate O-acyltransferase (GPT2, SCT1)
3. Palmityl-CoA + 1-palmitoylglycerol 3-phosphate => Coenzyme A + PA(14:1(9Z)/16:0); catalyst: oleoyl-CoA: lysophosphatidate acyltransferase (LOA1, ALE1, TGL4, SLC1, TGL5)
4. Transport: PA(14:1(9Z)/16:0) [Mitochondrial Outer Membrane] => PA(14:1(9Z)/16:0) [Inner Membrane]; transporter: Ups1/Mdm35p heterodimer (UPS1, MDM35)
5. Transport: PA(14:1(9Z)/16:0) [Endoplasmic Reticulum] => PA(14:1(9Z)/16:0) [Mitochondrial Outer Membrane]; transporter: ERMES COMPLEX (MMM1, MDM12, MDM10, MDM34)
6. Cytidine triphosphate + Hydrogen Ion + PA(14:1(9Z)/16:0) => Pyrophosphate + CDP-DG(14:1(9Z)/16:0); catalyst: Phosphatidate cytidylyltransferase (CDS1, TAM41); EC 2.7.7.41
7. CDP-DG(14:1(9Z)/16:0) + Glycerol 3-phosphate => Cytidine monophosphate + PGP(14:1(9Z)/16:0) + Hydrogen Ion; catalyst: CDP-diacylglycerol--glycerol-3-phosphate 3-phosphatidyltransferase (PGS1); EC 2.7.8.5
8. Water + PGP(14:1(9Z)/16:0) => PG(14:1(9Z)/16:0) + Phosphate; catalyst: Phosphatidylglycerophosphatase GEP4, mitochondrial (GEP4); EC 3.1.3.27
9. PG(14:1(9Z)/16:0) + CDP-DG(20:1(13Z)/20:1(11Z)) => Cytidine monophosphate + Hydrogen Ion + CL(14:1(9Z)/16:0/20:1(13Z)/20:1(11Z)); catalyst: Cardiolipin synthase (CMP-forming) (CRD1); EC 2.7.8.41
10. CL(14:1(9Z)/16:0/20:1(13Z)/20:1(11Z)) => CL(14:1(9Z)/16:0/20:1(13Z)/20:1(11Z)) (the change is not specified)
11. CL(14:1(9Z)/16:0/20:1(13Z)/20:1(11Z)) => 1-MLCL(0:0/16:0/16:0/16:0); catalyst: lipase Cldp1 (CENPK1137D_3078)
12. 1-MLCL(0:0/16:0/16:0/16:0) => 2-MLCL(16:0/16:0/16:0/0:0)
13. 2-MLCL(16:0/16:0/16:0/0:0) => 2-MLCL(16:0/16:0/16:0/0:0) (the change is not specified)
14. 2-MLCL(16:0/16:0/16:0/0:0) => CL(14:1(9Z)/16:0/20:1(13Z)/20:1(11Z)); catalyst: transacylase Taz1p (CENPK1137D_1833)

Proteins
Glycerol-3-phosphate O-acyltransferase 2 (GPT2, P36148); Glycerol-3-phosphate O-acyltransferase 1 (SCT1, P32784); acyl-CoA:lyso-phospholipid acyltransferase (ALE1, Q08548); Probable 1-acyl-sn-glycerol-3-phosphate acyltransferase (SLC1, P33333); Lipase 4 (TGL4, P36165); Lysophosphatidic acid:oleoyl-CoA acyltransferase 1 (LOA1, Q06508); Lipase 5 (TGL5, Q12043); CDP-diacylglycerol--glycerol-3-phosphate 3-phosphatidyltransferase (PGS1, P25578); Phosphatidate cytidylyltransferase, mitochondrial (TAM41, P53230); Phosphatidylglycerophosphatase GEP4, mitochondrial (GEP4, P38812); Protein UPS1, mitochondrial (UPS1, Q05776); Mitochondrial distribution and morphology protein 34 (MDM34, P53083); Phosphatidate cytidylyltransferase (CDS1, P38221); Mitochondrial distribution and morphology protein 35 (MDM35, O60200); Maintenance of mitochondrial morphology protein 1 (MMM1, P41800); Mitochondrial distribution and morphology protein 10 (MDM10, P18409); Mitochondrial distribution and morphology protein 12 (MDM12, Q92328); Cardiolipin synthase (CMP-forming) (CRD1, Q07560); lipase Cldp1 (CENPK1137D_3078, N1P9W4); transacylase Taz1p (CENPK1137D_1833, N1NWI7)

Metabolites
(2E)-Hexadecenoyl-CoA; 1-MLCL(0:0/16:0/16:0/16:0); 1-palmitoylglycerol 3-phosphate; 2-MLCL(16:0/16:0/16:0/0:0); CDP-DG(14:1(9Z)/16:0); CDP-DG(20:1(13Z)/20:1(11Z)); CL(14:1(9Z)/16:0/20:1(13Z)/20:1(11Z)); Coenzyme A; Cytidine monophosphate; Cytidine triphosphate; Glycerol 3-phosphate; Glycerone phosphate; Hydrogen Ion; NADP; NADPH; PA(14:1(9Z)/16:0); PG(14:1(9Z)/16:0); PGP(14:1(9Z)/16:0); Palmityl-CoA; Phosphate; Pyrophosphate; Water

References
PMID 8196651, PMID 7961476, PMID 15210723, PMID 7476212, PMID 8789261, PMID 9169874, PMID 11544256, PMID 8196765, PMID 24374639, PMID 7608137, PMID 1332308, PMID 8972579

Pathway: Cardiolipin Biosynthesis CL(14:1(9Z)/16:0/20:1(13Z)/20:1(11Z)) (SMP0010228, PW011086)